SRR9206458.asm1 (Gibbons-Lab/2021_microbiome_course_data): Iron uptake and metabolism
Organism: an organism or community that the file does not name
6 reactions and 4 genes.
The model file names no subsystems; reactions are grouped by the subsystem or pathway that their identifiers have in BiGG, VMH, KEGG or MetaCyc, so a group may be only a fragment of its pathway.

- ATP [cytosol] + Fe(III)dicitrate [periplasm] + H2O [cytosol] => ADP [cytosol] + Fe(III)dicitrate [cytosol] + H+ [cytosol] + Phosphate [cytosol]. Iron transport from ferric dicitrate via ABC system  periplasm, encoded by k141_31_45 or (k141_51_354 and k141_51_355).
- 2 Citrate + Iron (Fe3+) <=> Fe(III)dicitrate in the cytosol. Ferric dicitrate chelation, spontaneous (no gene).
- Ferrypyoverdine P putida KT2440 specific [extracellular space] + H+ [periplasm] => Ferrypyoverdine P putida KT2440 specific [periplasm] + H+ [cytosol]. Ferrypioverdine  Pputida specific  Ton dependent transport, no gene assigned.
- 2 Ferrypyoverdine P putida KT2440 specific + Reduced pyrroloquinoline-quinone <=> 2 Fe2+ + 2 H+ + Pyrroloquinoline-quinone + 2 Pyoverdine P putida specific in the periplasm. Ferrypyoverdine  dissociation reduction  Pputida specific, no gene assigned.
- ATP [cytosol] + H2O [cytosol] + Pyoverdine P putida specific [periplasm] => ADP [cytosol] + H+ [cytosol] + Phosphate [cytosol] + Pyoverdine P putida specific [extracellular space]. Pyoverdine export system, encoded by k141_31_231.
- Iron (Fe3+) + Pyoverdine P putida specific <=> Ferrypyoverdine P putida KT2440 specific in the extracellular space. Ferripyoverdine complex formation  P putida KT2440 specific, spontaneous (no gene).